One subsystem of test_model (kaist-sbml/gem), a genome-scale metabolic model of Salmonella enterica subsp. enterica serovar Typhimurium str. LT2: 226 reactions and 23 genes (part 2 of 2).

reaction | equation | compartment | EC | gene rule | PMID
2 acyl glycerophospho glycerol acyltransferase n C180 | 2-Acyl-sn-glycero-3-phosphoglycerol-n-C180 + octadecanoate-n-C180 + ATP -> Diphosphate + Phosphatidylglycerol-dioctadecanoyl-n-C180 + AMP | cytoplasm | - | aas [STM3010] | -
Lysophospholipase L2 2 acylglycerophosphotidate n C181 | 2-octadec-11-enoyl-sn-glycerol-3-phosphate + H2O -> 2 H + octadecenoate-n-C181 + Glycerol-3-phosphate | cytoplasm | - | pldB [STM3961] | -
2 acyl glycerophospho ethanolamine acyltransferase n C181 | ATP + octadecenoate-n-C181 + 2-Acyl-sn-glycero-3-phosphoethanolamine-n-C181 -> Diphosphate + phosphatidylethanolamine-dioctadec-11-enoyl-n-C181 + AMP | cytoplasm | - | aas [STM3010] | -
2 acyl glycerophospho glycerol acyltransferase n C181 | 2-Acyl-sn-glycero-3-phosphoglycerol-n-C181 + ATP + octadecenoate-n-C181 -> Diphosphate + Phosphatidylglycerol-dioctadec-11-enoyl-n-C181 + AMP | cytoplasm | - | aas [STM3010] | -
Lysophospholipase L2 2 acylglycerophosphoethanolamine n C120 | 2-Acyl-sn-glycero-3-phosphoethanolamine-n-C120 + H2O -> H + sn-Glycero-3-phosphoethanolamine + Dodecanoate-n-C120 | cytoplasm | - | pldB [STM3961] | -
Lysophospholipase L2 2 acylglycerophosphoethanolamine n C140 | 2-Acyl-sn-glycero-3-phosphoethanolamine-n-C140 + H2O -> H + sn-Glycero-3-phosphoethanolamine + tetradecanoate-n-C140 | cytoplasm | - | pldB [STM3961] | -
Lysophospholipase L2 2 acylglycerophosphoethanolamine n C141 | H2O + 2-Acyl-sn-glycero-3-phosphoethanolamine-n-C141 -> tetradecenoate-n-C141 + H + sn-Glycero-3-phosphoethanolamine | cytoplasm | - | pldB [STM3961] | -
Lysophospholipase L2 2 acylglycerophosphoethanolamine n C160 | H2O + 2-Acyl-sn-glycero-3-phosphoethanolamine-n-C160 -> Hexadecanoate-n-C160 + H + sn-Glycero-3-phosphoethanolamine | cytoplasm | 3.1.1.5 | pldB [STM3961] | -
Lysophospholipase L2 2 acylglycerophosphoethanolamine n C161 | 2-Acyl-sn-glycero-3-phosphoethanolamine-n-C161 + H2O -> Hexadecenoate-n-C161 + H + sn-Glycero-3-phosphoethanolamine | cytoplasm | - | pldB [STM3961] | -
Lysophospholipase L2 2 acylglycerophosphoethanolamine n C180 | 2-Acyl-sn-glycero-3-phosphoethanolamine-n-C180 + H2O -> octadecanoate-n-C180 + H + sn-Glycero-3-phosphoethanolamine | cytoplasm | 3.1.1.5 | pldB [STM3961] | -
Lysophospholipase L2 2 acylglycerophosphoethanolamine n C181 | H2O + 2-Acyl-sn-glycero-3-phosphoethanolamine-n-C181 -> octadecenoate-n-C181 + sn-Glycero-3-phosphoethanolamine + H | cytoplasm | - | pldB [STM3961] | -
Lysophospholipase L2 2 acylglycerophosphoglycerol n C120 | H2O + 2-Acyl-sn-glycero-3-phosphoglycerol-n-C120 -> Dodecanoate-n-C120 + H + Glycerophosphoglycerol | cytoplasm | - | pldB [STM3961] | -
Lysophospholipase L2 2 acylglycerophosphoglycerol n C140 | 2-Acyl-sn-glycero-3-phosphoglycerol-n-C140 + H2O -> Glycerophosphoglycerol + H + tetradecanoate-n-C140 | cytoplasm | - | pldB [STM3961] | -
Lysophospholipase L2 2 acylglycerophosphoglycerol n C141 | H2O + 2-Acyl-sn-glycero-3-phosphoglycerol-n-C141 -> Glycerophosphoglycerol + tetradecenoate-n-C141 + H | cytoplasm | - | pldB [STM3961] | -
Lysophospholipase L2 2 acylglycerophosphoglycerol n C160 | H2O + 2-Acyl-sn-glycero-3-phosphoglycerol-n-C160 -> Glycerophosphoglycerol + Hexadecanoate-n-C160 + H | cytoplasm | - | pldB [STM3961] | -
Lysophospholipase L2 2 acylglycerophosphoglycerol n C161 | 2-Acyl-sn-glycero-3-phosphoglycerol-n-C161 + H2O -> H + Glycerophosphoglycerol + Hexadecenoate-n-C161 | cytoplasm | - | pldB [STM3961] | -
Lysophospholipase L2 2 acylglycerophosphoglycerol n C180 | 2-Acyl-sn-glycero-3-phosphoglycerol-n-C180 + H2O -> octadecanoate-n-C180 + H + Glycerophosphoglycerol | cytoplasm | - | pldB [STM3961] | -
Lysophospholipase L2 2 acylglycerophosphoglycerol n C181 | H2O + 2-Acyl-sn-glycero-3-phosphoglycerol-n-C181 -> Glycerophosphoglycerol + H + octadecenoate-n-C181 | cytoplasm | - | pldB [STM3961] | -
phosphatidylglycerol phosphate phosphatase periplasm n C140 | H2O + Phosphatidylglycerophosphate-didodecanoyl-n-C120 -> Phosphate + Phosphatidylglycerol-didodecanoyl-n-C120 | periplasm | 3.1.3.27 | pgpB [STM1710] or pgpA [STM0420] | -
cardiolipin synthase periplasmic n C120 | 2 Phosphatidylglycerol-didodecanoyl-n-C120 <-> Glycerol + cardiolipin-tetradodecanoyl-n-C120 | periplasm | - | cls [STM1739] or ybhO [STM0812] | -
cardiolipin hydrolase periplasm n C120 | H2O + cardiolipin-tetradodecanoyl-n-C120 -> H + 1-2-didodecanoyl-sn-glycerol-3-phosphate + Phosphatidylglycerol-didodecanoyl-n-C120 | periplasm | - | - | -
Phosphatidate phosphatase periplasmic n C120 | H2O + 1-2-didodecanoyl-sn-glycerol-3-phosphate -> Phosphate + 1-2-Diacyl-sn-glycerol-didodecanoyl-n-C120 | periplasm | - | pgpB [STM1710] | -
Phospholipase A1 phosphatidate n C120  periplasm | 1-2-didodecanoyl-sn-glycerol-3-phosphate + H2O -> Dodecanoate-n-C120 + 2-dodecanoyl-sn-glycerol-3-phosphate | periplasm | 3.1.1.32 | pldA [STM3957] | -
Phospholipase A2 phosphatidate n C120  periplasm | 1-2-didodecanoyl-sn-glycerol-3-phosphate + H2O -> 1-dodecanoyl-sn-glycerol-3-phosphate + H + Dodecanoate-n-C120 | periplasm | 3.1.1.4 | pldA [STM3957] | -
Lysophospholipase L1 2 acylglycerophosphotidate n C120  periplasm | 1-dodecanoyl-sn-glycerol-3-phosphate + H2O -> H + Glycerol-3-phosphate + Dodecanoate-n-C120 | periplasm | 3.1.1.5 | tesA [STM0506] | -
Phospholipase A1 phosphatidylglycerol n C120  periplasm | Phosphatidylglycerol-didodecanoyl-n-C120 + H2O -> H + Dodecanoate-n-C120 + 2-Acyl-sn-glycero-3-phosphoglycerol-n-C120 | periplasm | - | pldA [STM3957] | -
Phospholipase A2 phosphatidylglycerol n C120  periplasm | Phosphatidylglycerol-didodecanoyl-n-C120 + H2O -> H + Dodecanoate-n-C120 + 1-Acyl-sn-glycero-3-phosphoglycerol-n-C120 | periplasm | - | pldA [STM3957] | -
Lysophospholipase L1 2 acylglycerophosphoglycerol n C120  periplasm | H2O + 1-Acyl-sn-glycero-3-phosphoglycerol-n-C120 -> Dodecanoate-n-C120 + H + Glycerophosphoglycerol | periplasm | - | tesA [STM0506] | -
Glycerophosphodiester phosphodiesterase Glycerophosphoglycerol | H2O + Glycerophosphoglycerol -> Glycerol + H + Glycerol-3-phosphate | periplasm | 3.1.4.46 | glpQ [STM2282] | -
cardiolipin synthase periplasmic n C140 | 2 Phosphatidylglycerol-ditetradecanoyl-n-C140 <-> cardiolipin-tetratetradecanoyl-n-C140 + Glycerol | periplasm | - | cls [STM1739] or ybhO [STM0812] | -
cardiolipin hydrolase periplasm n C140 | H2O + cardiolipin-tetratetradecanoyl-n-C140 -> 1-2-ditetradecanoyl-sn-glycerol-3-phosphate + Phosphatidylglycerol-ditetradecanoyl-n-C140 + H | periplasm | - | - | -
Phosphatidate phosphatase periplasmic n C140 | 1-2-ditetradecanoyl-sn-glycerol-3-phosphate + H2O -> Phosphate + 1-2-Diacyl-sn-glycerol-ditetradecanoyl-n-C140 | periplasm | - | pgpB [STM1710] | -
Phospholipase A1 phosphatidate n C140  periplasm | 1-2-ditetradecanoyl-sn-glycerol-3-phosphate + H2O -> 2-tetradecanoyl-sn-glycerol-3-phosphate + tetradecanoate-n-C140 | periplasm | 3.1.1.32 | pldA [STM3957] | -
Phospholipase A2 phosphatidate n C140  periplasm | 1-2-ditetradecanoyl-sn-glycerol-3-phosphate + H2O -> tetradecanoate-n-C140 + H + 1-tetradecanoyl-sn-glycerol-3-phosphate | periplasm | 3.1.1.4 | pldA [STM3957] | -
Lysophospholipase L1 2 acylglycerophosphotidate n C140  periplasm | 1-tetradecanoyl-sn-glycerol-3-phosphate + H2O -> Glycerol-3-phosphate + H + tetradecanoate-n-C140 | periplasm | 3.1.1.5 | tesA [STM0506] | -
Phospholipase A1 phosphatidylglycerol n C140  periplasm | Phosphatidylglycerol-ditetradecanoyl-n-C140 + H2O -> H + 2-Acyl-sn-glycero-3-phosphoglycerol-n-C140 + tetradecanoate-n-C140 | periplasm | - | pldA [STM3957] | -
Phospholipase A2 phosphatidylglycerol n C140  periplasm | H2O + Phosphatidylglycerol-ditetradecanoyl-n-C140 -> tetradecanoate-n-C140 + H + 1-Acyl-sn-glycero-3-phosphoglycerol-n-C140 | periplasm | - | pldA [STM3957] | -
Lysophospholipase L1 2 acylglycerophosphoglycerol n C140  periplasm | H2O + 1-Acyl-sn-glycero-3-phosphoglycerol-n-C140 -> tetradecanoate-n-C140 + H + Glycerophosphoglycerol | periplasm | - | tesA [STM0506] | -
cardiolipin synthase periplasmic n C141 | 2 Phosphatidylglycerol-ditetradec-7-enoyl-n-C141 <-> Glycerol + cardiolipin-tetratetradec-7-enoyl-n-C141 | periplasm | - | cls [STM1739] or ybhO [STM0812] | -
cardiolipin hydrolase periplasm n C141 | H2O + cardiolipin-tetratetradec-7-enoyl-n-C141 -> Phosphatidylglycerol-ditetradec-7-enoyl-n-C141 + H + 1-2-ditetradec-7-enoyl-sn-glycerol-3-phosphate | periplasm | - | - | -
Phosphatidate phosphatase periplasmic n C141 | 1-2-ditetradec-7-enoyl-sn-glycerol-3-phosphate + H2O -> 1-2-Diacyl-sn-glycerol-ditetradec-7-enoyl-n-C141 + Phosphate | periplasm | - | pgpB [STM1710] | -
Phospholipase A1 phosphatidate n C141  periplasm | H2O + 1-2-ditetradec-7-enoyl-sn-glycerol-3-phosphate -> tetradecenoate-n-C141 + 2-tetradec-7-enoyl-sn-glycerol-3-phosphate | periplasm | 3.1.1.32 | pldA [STM3957] | -
Phospholipase A2 phosphatidate n C141  periplasm | 1-2-ditetradec-7-enoyl-sn-glycerol-3-phosphate + H2O -> H + tetradecenoate-n-C141 + 1-tetradec-7-enoyl-sn-glycerol-3-phosphate | periplasm | 3.1.1.4 | pldA [STM3957] | -
Lysophospholipase L1 2 acylglycerophosphotidate n C141  periplasm | H2O + 1-tetradec-7-enoyl-sn-glycerol-3-phosphate -> Glycerol-3-phosphate + tetradecenoate-n-C141 + H | periplasm | 3.1.1.5 | tesA [STM0506] | -
Phospholipase A1 phosphatidylglycerol n C141  periplasm | H2O + Phosphatidylglycerol-ditetradec-7-enoyl-n-C141 -> H + 2-Acyl-sn-glycero-3-phosphoglycerol-n-C141 + tetradecenoate-n-C141 | periplasm | - | pldA [STM3957] | -
Phospholipase A2 phosphatidylglycerol n C141  periplasm | H2O + Phosphatidylglycerol-ditetradec-7-enoyl-n-C141 -> 1-Acyl-sn-glycero-3-phosphoglycerol-n-C141 + tetradecenoate-n-C141 + H | periplasm | - | pldA [STM3957] | -
Lysophospholipase L1 2 acylglycerophosphoglycerol n C141  periplasm | 1-Acyl-sn-glycero-3-phosphoglycerol-n-C141 + H2O -> tetradecenoate-n-C141 + H + Glycerophosphoglycerol | periplasm | - | tesA [STM0506] | -
cardiolipin synthase periplasmic n C160 | 2 Phosphatidylglycerol-dihexadecanoyl-n-C160 <-> cardiolipin-tetrahexadecanoyl-n-C160 + Glycerol | periplasm | - | cls [STM1739] or ybhO [STM0812] | -
cardiolipin hydrolase periplasm n C160 | cardiolipin-tetrahexadecanoyl-n-C160 + H2O -> Phosphatidylglycerol-dihexadecanoyl-n-C160 + 1-2-dihexadecanoyl-sn-glycerol-3-phosphate + H | periplasm | - | - | -
Phosphatidate phosphatase periplasmic n C160 | 1-2-dihexadecanoyl-sn-glycerol-3-phosphate + H2O -> Phosphate + 1-2-Diacyl-sn-glycerol-dihexadecanoyl-n-C160 | periplasm | 3.1.3.4 | pgpB [STM1710] | -
Phospholipase A1 phosphatidate n C160  periplasm | 1-2-dihexadecanoyl-sn-glycerol-3-phosphate + H2O -> 2-hexadecanoyl-sn-glycerol-3-phosphate + Hexadecanoate-n-C160 | periplasm | 3.1.1.32 | pldA [STM3957] | -
Phospholipase A2 phosphatidate n C160  periplasm | H2O + 1-2-dihexadecanoyl-sn-glycerol-3-phosphate -> H + 1-hexadecanoyl-sn-glycerol-3-phosphate + Hexadecanoate-n-C160 | periplasm | 3.1.1.4 | pldA [STM3957] | -
Lysophospholipase L1 2 acylglycerophosphotidate n C160  periplasm | 1-hexadecanoyl-sn-glycerol-3-phosphate + H2O -> Glycerol-3-phosphate + H + Hexadecanoate-n-C160 | periplasm | 3.1.1.5 | tesA [STM0506] | -
Phospholipase A1 phosphatidylglycerol n C160  periplasm | Phosphatidylglycerol-dihexadecanoyl-n-C160 + H2O -> Hexadecanoate-n-C160 + H + 2-Acyl-sn-glycero-3-phosphoglycerol-n-C160 | periplasm | - | pldA [STM3957] | -
Phospholipase A2 phosphatidylglycerol n C160  periplasm | Phosphatidylglycerol-dihexadecanoyl-n-C160 + H2O -> H + 1-Acyl-sn-glycero-3-phosphoglycerol-n-C160 + Hexadecanoate-n-C160 | periplasm | - | pldA [STM3957] | -
Lysophospholipase L1 2 acylglycerophosphoglycerol n C160  periplasm | H2O + 1-Acyl-sn-glycero-3-phosphoglycerol-n-C160 -> Glycerophosphoglycerol + Hexadecanoate-n-C160 + H | periplasm | - | tesA [STM0506] | -
cardiolipin synthase periplasmic n C161 | 2 Phosphatidylglycerol-dihexadec-9-enoyl-n-C161 <-> Glycerol + cardiolipin-tetrahexadec-9-enoyl-n-C161 | periplasm | - | cls [STM1739] or ybhO [STM0812] | -
cardiolipin hydrolase periplasm n C161 | H2O + cardiolipin-tetrahexadec-9-enoyl-n-C161 -> H + 1-2-dihexadec-9-enoyl-sn-glycerol-3-phosphate + Phosphatidylglycerol-dihexadec-9-enoyl-n-C161 | periplasm | - | - | -
Phosphatidate phosphatase periplasmic n C161 | H2O + 1-2-dihexadec-9-enoyl-sn-glycerol-3-phosphate -> Phosphate + 1-2-Diacyl-sn-glycerol-dihexadec-9-enoyl-n-C161 | periplasm | - | pgpB [STM1710] | -
Phospholipase A1 phosphatidate n C161  periplasm | H2O + 1-2-dihexadec-9-enoyl-sn-glycerol-3-phosphate -> 2-hexadec-9-enoyl-sn-glycerol-3-phosphate + Hexadecenoate-n-C161 | periplasm | - | pldA [STM3957] | -
Phospholipase A2 phosphatidate n C161  periplasm | H2O + 1-2-dihexadec-9-enoyl-sn-glycerol-3-phosphate -> 1-hexadec-9-enoyl-sn-glycerol-3-phosphate + Hexadecenoate-n-C161 + H | periplasm | - | pldA [STM3957] | -
Lysophospholipase L1 2 acylglycerophosphotidate n C161  periplasm | H2O + 1-hexadec-9-enoyl-sn-glycerol-3-phosphate -> Glycerol-3-phosphate + H + Hexadecenoate-n-C161 | periplasm | - | tesA [STM0506] | -
Phospholipase A1 phosphatidylglycerol n C161  periplasm | H2O + Phosphatidylglycerol-dihexadec-9-enoyl-n-C161 -> 2-Acyl-sn-glycero-3-phosphoglycerol-n-C161 + Hexadecenoate-n-C161 + H | periplasm | - | pldA [STM3957] | -
Phospholipase A2 phosphatidylglycerol n C161  periplasm | H2O + Phosphatidylglycerol-dihexadec-9-enoyl-n-C161 -> 1-Acyl-sn-glycero-3-phosphoglycerol-n-C161 + Hexadecenoate-n-C161 + H | periplasm | - | pldA [STM3957] | -
Lysophospholipase L1 2 acylglycerophosphoglycerol n C161  periplasm | 1-Acyl-sn-glycero-3-phosphoglycerol-n-C161 + H2O -> H + Glycerophosphoglycerol + Hexadecenoate-n-C161 | periplasm | - | tesA [STM0506] | -
cardiolipin synthase periplasmic n C180 | 2 Phosphatidylglycerol-dioctadecanoyl-n-C180 <-> cardiolipin-tetraoctadecanoyl-n-C180 + Glycerol | periplasm | - | cls [STM1739] or ybhO [STM0812] | -
cardiolipin hydrolase periplasm n C180 | H2O + cardiolipin-tetraoctadecanoyl-n-C180 -> Phosphatidylglycerol-dioctadecanoyl-n-C180 + H + 1-2-dioctadecanoyl-sn-glycerol-3-phosphate | periplasm | - | - | -
Phosphatidate phosphatase periplasmic n C180 | H2O + 1-2-dioctadecanoyl-sn-glycerol-3-phosphate -> 1-2-Diacyl-sn-glycerol-dioctadecanoyl-n-C180 + Phosphate | periplasm | - | pgpB [STM1710] | -
Phospholipase A1 phosphatidate n C180  periplasm | 1-2-dioctadecanoyl-sn-glycerol-3-phosphate + H2O -> octadecanoate-n-C180 + 2-octadecanoyl-sn-glycerol-3-phosphate | periplasm | 3.1.1.32 | pldA [STM3957] | -
Phospholipase A2 phosphatidate n C180  periplasm | 1-2-dioctadecanoyl-sn-glycerol-3-phosphate + H2O -> 1-octadecanoyl-sn-glycerol-3-phosphate + H + octadecanoate-n-C180 | periplasm | 3.1.1.4 | pldA [STM3957] | -
Lysophospholipase L1 2 acylglycerophosphotidate n C180  periplasm | H2O + 1-octadecanoyl-sn-glycerol-3-phosphate -> octadecanoate-n-C180 + H + Glycerol-3-phosphate | periplasm | 3.1.1.5 | tesA [STM0506] | -
Phospholipase A1 phosphatidylglycerol n C180  periplasm | Phosphatidylglycerol-dioctadecanoyl-n-C180 + H2O -> octadecanoate-n-C180 + 2-Acyl-sn-glycero-3-phosphoglycerol-n-C180 + H | periplasm | - | pldA [STM3957] | -
Phospholipase A2 phosphatidylglycerol n C180  periplasm | H2O + Phosphatidylglycerol-dioctadecanoyl-n-C180 -> H + 1-Acyl-sn-glycero-3-phosphoglycerol-n-C180 + octadecanoate-n-C180 | periplasm | - | pldA [STM3957] | -
Lysophospholipase L1 2 acylglycerophosphoglycerol n C180  periplasm | 1-Acyl-sn-glycero-3-phosphoglycerol-n-C180 + H2O -> H + Glycerophosphoglycerol + octadecanoate-n-C180 | periplasm | - | tesA [STM0506] | -
cardiolipin synthase periplasmic n C181 | 2 Phosphatidylglycerol-dioctadec-11-enoyl-n-C181 <-> Glycerol + cardiolipin-tetraoctadec-11-enoyl-n-C181 | periplasm | - | cls [STM1739] or ybhO [STM0812] | -
cardiolipin hydrolase periplasm n C181 | cardiolipin-tetraoctadec-11-enoyl-n-C181 + H2O -> 1-2-dioctadec-11-enoyl-sn-glycerol-3-phosphate + Phosphatidylglycerol-dioctadec-11-enoyl-n-C181 + H | periplasm | - | - | -
Phosphatidate phosphatase periplasmic n C181 | 1-2-dioctadec-11-enoyl-sn-glycerol-3-phosphate + H2O -> Phosphate + 1-2-Diacyl-sn-glycerol-dioctadec-11-enoyl-n-C181 | periplasm | - | pgpB [STM1710] | -
Phospholipase A1 phosphatidate n C181  periplasm | H2O + 1-2-dioctadec-11-enoyl-sn-glycerol-3-phosphate -> octadecenoate-n-C181 + 2-octadec-11-enoyl-sn-glycerol-3-phosphate | periplasm | - | pldA [STM3957] | -
Phospholipase A2 phosphatidate n C181  periplasm | H2O + 1-2-dioctadec-11-enoyl-sn-glycerol-3-phosphate -> H + octadecenoate-n-C181 + 1-octadec-11-enoyl-sn-glycerol-3-phosphate | periplasm | - | pldA [STM3957] | -
Lysophospholipase L1 2 acylglycerophosphotidate n C181  periplasm | H2O + 1-octadec-11-enoyl-sn-glycerol-3-phosphate -> octadecenoate-n-C181 + Glycerol-3-phosphate + H | periplasm | - | tesA [STM0506] | -
Phospholipase A1 phosphatidylglycerol n C181  periplasm | H2O + Phosphatidylglycerol-dioctadec-11-enoyl-n-C181 -> octadecenoate-n-C181 + H + 2-Acyl-sn-glycero-3-phosphoglycerol-n-C181 | periplasm | - | pldA [STM3957] | -
Phospholipase A2 phosphatidylglycerol n C181  periplasm | H2O + Phosphatidylglycerol-dioctadec-11-enoyl-n-C181 -> octadecenoate-n-C181 + H + 1-Acyl-sn-glycero-3-phosphoglycerol-n-C181 | periplasm | - | pldA [STM3957] | -
Lysophospholipase L1 2 acylglycerophosphoglycerol n C181  periplasm | 1-Acyl-sn-glycero-3-phosphoglycerol-n-C181 + H2O -> octadecenoate-n-C181 + H + Glycerophosphoglycerol | periplasm | - | tesA [STM0506] | -
phosphatidylglycerol phosphate phosphatase periplasm n C140 | H2O + Phosphatidylglycerophosphate-ditetradecanoyl-n-C140 -> Phosphatidylglycerol-ditetradecanoyl-n-C140 + Phosphate | periplasm | - | pgpB [STM1710] or pgpA [STM0420] | -
phosphatidylglycerol phosphate phosphatase periplasm n C141 | H2O + Phosphatidylglycerophosphate-ditetradec-7-enoyl-n-C141 -> Phosphate + Phosphatidylglycerol-ditetradec-7-enoyl-n-C141 | periplasm | - | pgpA [STM0420] or pgpB [STM1710] | -
phosphatidylglycerol phosphate phosphatase periplasm n C160 | Phosphatidylglycerophosphate-dihexadecanoyl-n-C160 + H2O -> Phosphate + Phosphatidylglycerol-dihexadecanoyl-n-C160 | periplasm | 3.1.3.27 | pgpA [STM0420] or pgpB [STM1710] | -
phosphatidylglycerol phosphate phosphatase periplasm n C161 | Phosphatidylglycerophosphate-dihexadec-9-enoyl-n-C161 + H2O -> Phosphatidylglycerol-dihexadec-9-enoyl-n-C161 + Phosphate | periplasm | 3.1.3.27 | pgpB [STM1710] or pgpA [STM0420] | -
phosphatidylglycerol phosphate phosphatase periplasm n C180 | H2O + Phosphatidylglycerophosphate-dioctadecanoyl-n-C180 -> Phosphatidylglycerol-dioctadecanoyl-n-C180 + Phosphate | periplasm | 3.1.3.27 | pgpB [STM1710] or pgpA [STM0420] | -
phosphatidylglycerol phosphate phosphatase periplasm n C181 | Phosphatidylglycerophosphate-dioctadec-11-enoyl-n-C181 + H2O -> Phosphatidylglycerol-dioctadec-11-enoyl-n-C181 + Phosphate | periplasm | 3.1.3.27 | pgpA [STM0420] or pgpB [STM1710] | -
Phospholipase A1 phosphatidylethanolamine n C120  periplasm | H2O + phosphatidylethanolamine-didodecanoyl-n-C120 -> H + Dodecanoate-n-C120 + 2-Acyl-sn-glycero-3-phosphoethanolamine-n-C120 | periplasm | - | pldA [STM3957] | -
Phospholipase A1 phosphatidylethanolamine n C140  periplasm | H2O + phosphatidylethanolamine-ditetradecanoyl-n-C140 -> 2-Acyl-sn-glycero-3-phosphoethanolamine-n-C140 + tetradecanoate-n-C140 + H | periplasm | - | pldA [STM3957] | -
Phospholipase A1 phosphatidylethanolamine n C141  periplasm | phosphatidylethanolamine-ditetradec-7-enoyl-n-C141 + H2O -> H + 2-Acyl-sn-glycero-3-phosphoethanolamine-n-C141 + tetradecenoate-n-C141 | periplasm | - | pldA [STM3957] | -
Phospholipase A1 phosphatidylethanolamine n C160  periplasm | H2O + phosphatidylethanolamine-dihexadecanoyl-n-C160 -> 2-Acyl-sn-glycero-3-phosphoethanolamine-n-C160 + Hexadecanoate-n-C160 + H | periplasm | 3.1.1.32 | pldA [STM3957] | -
Phospholipase A1 phosphatidylethanolamine n C161  periplasm | H2O + phosphatidylethanolamine-dihexadec-9enoyl-n-C161 -> 2-Acyl-sn-glycero-3-phosphoethanolamine-n-C161 + Hexadecenoate-n-C161 + H | periplasm | - | pldA [STM3957] | -
Phospholipase A1 phosphatidylethanolamine n C180  periplasm | H2O + phosphatidylethanolamine-dioctadecanoyl-n-C180 -> H + 2-Acyl-sn-glycero-3-phosphoethanolamine-n-C180 + octadecanoate-n-C180 | periplasm | 3.1.1.32 | pldA [STM3957] | -
Phospholipase A1 phosphatidylethanolamine n C181  periplasm | H2O + phosphatidylethanolamine-dioctadec-11-enoyl-n-C181 -> H + 2-Acyl-sn-glycero-3-phosphoethanolamine-n-C181 + octadecenoate-n-C181 | periplasm | - | pldA [STM3957] | -
Phospholipase A2 phosphatidylethanolamine n C120  periplasm | phosphatidylethanolamine-didodecanoyl-n-C120 + H2O -> H + Dodecanoate-n-C120 + 1-Acyl-sn-glycero-3-phosphoethanolamine-n-C120 | periplasm | - | pldA [STM3957] | -
Lysophospholipase L1 2 acylglycerophosphoethanolamine n C120  periplasm | 1-Acyl-sn-glycero-3-phosphoethanolamine-n-C120 + H2O -> Dodecanoate-n-C120 + H + sn-Glycero-3-phosphoethanolamine | periplasm | - | tesA [STM0506] | -
Glycerophosphodiester phosphodiesterase Glycerophosphoethanolamine | sn-Glycero-3-phosphoethanolamine + H2O -> Ethanolamine + Glycerol-3-phosphate + H | periplasm | 3.1.4.2, 3.1.4.46 | glpQ [STM2282] | -
Phospholipase A2 phosphatidylethanolamine n C140  periplasm | H2O + phosphatidylethanolamine-ditetradecanoyl-n-C140 -> tetradecanoate-n-C140 + 1-Acyl-sn-glycero-3-phosphoethanolamine-n-C140 + H | periplasm | - | pldA [STM3957] | -
Lysophospholipase L1 2 acylglycerophosphoethanolamine n C140  periplasm | H2O + 1-Acyl-sn-glycero-3-phosphoethanolamine-n-C140 -> tetradecanoate-n-C140 + H + sn-Glycero-3-phosphoethanolamine | periplasm | - | tesA [STM0506] | -
Phospholipase A2 phosphatidylethanolamine n C141  periplasm | H2O + phosphatidylethanolamine-ditetradec-7-enoyl-n-C141 -> H + 1-Acyl-sn-glycero-3-phosphoethanolamine-n-C141 + tetradecenoate-n-C141 | periplasm | - | pldA [STM3957] | -
Lysophospholipase L1 2 acylglycerophosphoethanolamine n C141  periplasm | 1-Acyl-sn-glycero-3-phosphoethanolamine-n-C141 + H2O -> H + sn-Glycero-3-phosphoethanolamine + tetradecenoate-n-C141 | periplasm | - | tesA [STM0506] | -
Phospholipase A2 phosphatidylethanolamine n C160  periplasm | phosphatidylethanolamine-dihexadecanoyl-n-C160 + H2O -> 1-Acyl-sn-glycero-3-phosphoethanolamine-n-C160 + H + Hexadecanoate-n-C160 | periplasm | - | pldA [STM3957] | -
Lysophospholipase L1 2 acylglycerophosphoethanolamine n C160  periplasm | 1-Acyl-sn-glycero-3-phosphoethanolamine-n-C160 + H2O -> Hexadecanoate-n-C160 + H + sn-Glycero-3-phosphoethanolamine | periplasm | - | tesA [STM0506] | -
Phospholipase A2 phosphatidylethanolamine n C161  periplasm | H2O + phosphatidylethanolamine-dihexadec-9enoyl-n-C161 -> H + Hexadecenoate-n-C161 + 1-Acyl-sn-glycero-3-phosphoethanolamine-n-C161 | periplasm | - | pldA [STM3957] | -
Lysophospholipase L1 2 acylglycerophosphoethanolamine n C161  periplasm | H2O + 1-Acyl-sn-glycero-3-phosphoethanolamine-n-C161 -> Hexadecenoate-n-C161 + H + sn-Glycero-3-phosphoethanolamine | periplasm | - | tesA [STM0506] | -
Phospholipase A2 phosphatidylethanolamine n C180  periplasm | H2O + phosphatidylethanolamine-dioctadecanoyl-n-C180 -> H + 1-Acyl-sn-glycero-3-phosphoethanolamine-n-C180 + octadecanoate-n-C180 | periplasm | - | pldA [STM3957] | -
Lysophospholipase L1 2 acylglycerophosphoethanolamine n C180  periplasm | H2O + 1-Acyl-sn-glycero-3-phosphoethanolamine-n-C180 -> H + sn-Glycero-3-phosphoethanolamine + octadecanoate-n-C180 | periplasm | - | tesA [STM0506] | -
Phospholipase A2 phosphatidylethanolamine n C181  periplasm | H2O + phosphatidylethanolamine-dioctadec-11-enoyl-n-C181 -> H + 1-Acyl-sn-glycero-3-phosphoethanolamine-n-C181 + octadecenoate-n-C181 | periplasm | - | pldA [STM3957] | -
Lysophospholipase L1 2 acylglycerophosphoethanolamine n C181  periplasm | 1-Acyl-sn-glycero-3-phosphoethanolamine-n-C181 + H2O -> H + sn-Glycero-3-phosphoethanolamine + octadecenoate-n-C181 | periplasm | - | tesA [STM0506] | -
Sulfite reductase | Sulfite + 5 H + 3 Nicotinamide-adenine-dinucleotide--reduced -> 3 Nicotinamide-adenine-dinucleotide + 3 H2O + Hydrogen-sulfide | cytoplasm | - | asrA [STM2548] and asrB [STM2549] and asrC [STM2550] | -

Subsystem: Glycerophospholipid Metabolism